Glutamate metabolism in an organism or community that the file does not name
Subsystem of SRR9222249.asm1 (Gibbons-Lab/2021_microbiome_course_data), a genome-scale metabolic model of an organism or community that the file does not name. It holds 9 reactions and 15 genes.
The model file names no subsystems; reactions are grouped by the subsystem or pathway that their identifiers have in BiGG, VMH, KEGG or MetaCyc, so a group may be only a fragment of its pathway.

1. Glutaminase (GLUNpp), EC 1.4.1.13, 1.4.7.1, 3.5.1.2, 3.5.1.38, 4.3.3.6, 6.3.4.2, 6.3.5.2, 6.3.5.4, 6.3.5.5
   L-Glutamine + H2O => L-Glutamate + Ammonium  (periplasm)
   Genes: k141_44_8
   Rhea 15889, 15890; KEGG R00256; MetaNetX MNXR100030

2. UDP N acetylglucosamine diphosphorylase (UDPACGLP), EC 2.7.7.23
   N-Acetyl-D-glucosamine 1-phosphate + H+ + UTP <=> Diphosphate + UDP-N-acetyl-D-galactosamine  (cytosol)
   MetaNetX MNXR105047

3. Glutamine synthetase (GLNS), EC 6.3.1.2
   ATP + L-Glutamate + Ammonium => ADP + L-Glutamine + H+ + Phosphate  (cytosol)
   Genes: k141_74_197
   Rhea 16169, 16170; KEGG R00253; MetaNetX MNXR100024

4. Glutaminase (GLUN), EC 1.4.1.13, 1.4.7.1, 3.5.1.2, 3.5.1.38, 4.3.3.6, 6.3.4.2, 6.3.5.2, 6.3.5.4, 6.3.5.5
   L-Glutamine + H2O => L-Glutamate + Ammonium  (cytosol)
   Genes: k141_73_19 or k141_73_20 or k141_74_24 or k141_94_34 or k141_98_215 or k141_98_472
   Rhea 15889, 15890; KEGG R00256; MetaNetX MNXR100030

5. Glutamate Decarboxylase (GLUDC), EC 4.1.1.15
   L-Glutamate + H+ => 4-Aminobutanoate + CO2  (cytosol)
   Genes: k141_98_148 or k141_98_471
   Rhea 17785, 17786; KEGG R00261; MetaNetX MNXR95942

6. Glutamate dehydrogenase  NAD (GLUDxi), EC 1.4.1.2, 1.4.1.3, 1.4.1.4
   L-Glutamate + H2O + NAD+ <=> 2-Oxoglutarate + H+ + NADH + Ammonium  (cytosol)
   Genes: k141_74_134
   Rhea 15133, 15134; KEGG R00243; MetaNetX MNXR100085

7. Glutamate dehydrogenase (NADP) (GLUDy), EC 1.4.1.13, 1.4.1.3, 1.4.1.4
   L-Glutamate + H2O + NADP+ <=> 2-Oxoglutarate + H+ + NADPH + Ammonium  (cytosol)
   Genes: k141_74_134 or k141_74_139 or (k141_66_36 and k141_74_24)
   Rhea 11612, 11613; KEGG R00248; MetaNetX MNXR100086

8. Glutamate synthase  NADH2 (GLUSx), EC 1.4.1.14
   2-Oxoglutarate + L-Glutamine + H+ + NADH => 2 L-Glutamate + NAD+  (cytosol)
   Genes: k141_22_118 or k141_66_36 or k141_74_24 or (k141_66_36 and k141_66_37)
   Rhea 13753, 13754; KEGG R00093; MetaNetX MNXR100289

9. Glutamate synthase (NADPH) (GLUSy), EC 1.4.1.13
   2-Oxoglutarate + L-Glutamine + H+ + NADPH => 2 L-Glutamate + NADP+  (cytosol)
   Genes: k141_22_118 or k141_66_36 or k141_74_24 or (k141_66_36 and k141_66_37) or (k141_66_36 and k141_74_24)
   Rhea 15501, 15502; KEGG R00114; MetaNetX MNXR100291